iEcSMS35_1347 (USDBioinformatics/SBML2DB): Murein Biosynthesis
Organism: Escherichia coli SMS-3-5
16 reactions and 11 genes.
The model file names no subsystems; reactions are grouped by the subsystem or pathway that their identifiers have in BiGG, VMH, KEGG or MetaCyc, so a group may be only a fragment of its pathway.

1. N-Acetylneuraminate pyruvate-lyase, EC 2.5.1.56
   N-Acetyl-D-mannosamine + H2O + Phosphoenolpyruvate -> N-Acetylneuraminate + Phosphate  (cytosol)
   Genes: neuB

2. murein polymerizing transglycosylase
   2 Undecaprenyl-diphospho-N-acetylmuramoyl-(N-acetylglucosamine)-L-ala-D-glu-meso-2,6-diaminopimeloyl-D-ala-D-ala [cytosol] -> 2 H+ [cytosol] + two linked disacharide pentapeptide murein units (uncrosslinked, middle of chain) [periplasm] + 2 Undecaprenyl diphosphate [cytosol]
   Genes: (mrcB and mviN) or (mrcA and mviN) or (mviN and pbpC)

3. murein crosslinking transpeptidase 1A:(A2pm->D-ala) (periplasm)
   two linked disacharide pentapeptide murein units (uncrosslinked, middle of chain) -> D-Alanine + two disacharide linked murein units, pentapeptide crosslinked tetrapeptide (A2pm->D-ala) (middle of chain)  (periplasm)
   Genes: mrcB or ftsI or mrdA or mrcA

4. murein D,D-carboxypeptidase (murein5px4p) (periplasm), EC 3.4.16.4
   H2O + two disacharide linked murein units, pentapeptide crosslinked tetrapeptide (A2pm->D-ala) (middle of chain) -> D-Alanine + two disacharide linked murein units, tetrapeptide corsslinked tetrapeptide (A2pm->D-ala) (middle of chain)  (periplasm)
   Genes: dacC or dacA or dacB or dacD

5. murein L,D-carboxypeptidase (murein5px4p) (periplasm), EC 3.4.17.13
   H2O + two disacharide linked murein units, pentapeptide crosslinked tetrapeptide (A2pm->D-ala) (middle of chain) -> D-Alanyl-D-alanine + two disacharide linked murein units, tripeptide crosslinked tetrapeptide (A2pm->D-ala) (middle of chain)  (periplasm)

6. murein crosslinking transpeptidase 1B:(A2pm->A2pm) (periplasm)
   two linked disacharide pentapeptide murein units (uncrosslinked, middle of chain) -> D-Alanyl-D-alanine + two disacharide linked murein units, pentapeptide corsslinked tripeptide (A2pm->A2pm) (middle of chain)  (periplasm)
   Genes: mrcB or mrcA

7. murein L,D-carboxypeptidase (murein5px3p) (periplasm), EC 3.4.17.13
   H2O + two disacharide linked murein units, pentapeptide corsslinked tripeptide (A2pm->A2pm) (middle of chain) -> D-Alanyl-D-alanine + two disacharide linked murein units, tripeptide crosslinked tripeptide (A2pm->A2pm) (middle of chain)  (periplasm)

8. murein D,D-carboxypeptidase (murein5p5p) (periplasm), EC 3.4.16.4
   H2O + two linked disacharide pentapeptide murein units (uncrosslinked, middle of chain) -> D-Alanine + two linked disacharide pentapeptide and tetrapeptide murein units (uncrosslinked, middle of chain)  (periplasm)
   Genes: dacC or dacA or dacB or dacD

9. murein D,D-carboxypeptidase (murein5p4p) (periplasm), EC 3.4.16.4
   H2O + two linked disacharide pentapeptide and tetrapeptide murein units (uncrosslinked, middle of chain) -> D-Alanine + two linked disacharide tetrapeptide murein units (uncrosslinked, middle of chain)  (periplasm)
   Genes: dacC or dacA or dacB or dacD

10. murein L,D-carboxypeptidase (murein4p4p) (periplasm), EC 3.4.17.13
   H2O + two linked disacharide tetrapeptide murein units (uncrosslinked, middle of chain) -> D-Alanine + two linked disacharide tetrapeptide and tripeptide murein units (uncrosslinked, middle of chain)  (periplasm)

11. murein L,D-carboxypeptidase (murein4p3p) (periplasm), EC 3.4.17.13
   H2O + two linked disacharide tetrapeptide and tripeptide murein units (uncrosslinked, middle of chain) -> D-Alanine + two linked disacharide tripeptide murein units (uncrosslinked, middle of chain)  (periplasm)

12. murein L,D-carboxypeptidase (murein5p5p) (periplasm), EC 3.4.17.13
   H2O + two linked disacharide pentapeptide murein units (uncrosslinked, middle of chain) -> D-Alanyl-D-alanine + two linked disacharide pentapeptide and tripeptide murein units (uncrosslinked, middle of chain)  (periplasm)

13. murein D,D-carboxypeptidase (murein5p3p) (periplasm), EC 3.4.16.4
   H2O + two linked disacharide pentapeptide and tripeptide murein units (uncrosslinked, middle of chain) -> D-Alanine + two linked disacharide tetrapeptide and tripeptide murein units (uncrosslinked, middle of chain)  (periplasm)
   Genes: dacC or dacA or dacB or dacD

14. murein polymerizing transglycosylase 2 (three linked units)
   two linked disacharide pentapeptide murein units (uncrosslinked, middle of chain) [periplasm] + Undecaprenyl-diphospho-N-acetylmuramoyl-(N-acetylglucosamine)-L-ala-D-glu-meso-2,6-diaminopimeloyl-D-ala-D-ala [cytosol] -> H+ [cytosol] + three linked disacharide pentapeptide murein units (uncrosslinked, middle of chain) [periplasm] + Undecaprenyl diphosphate [cytosol]
   Genes: (mrcB and mviN) or (mrcA and mviN) or (mviN and pbpC)

15. murein crosslinking transpeptidase 1A:(A2pm->D-ala) (periplasm)
   three linked disacharide pentapeptide murein units (uncrosslinked, middle of chain) -> 2 D-Alanine + three disacharide linked murein units (pentapeptide crosslinked tetrapeptide (A2pm->D-ala) tetrapeptide corsslinked tetrapeptide (A2pm->D-ala)) (middle of chain)  (periplasm)
   Genes: mrcA or ftsI or mrdA or mrcB

16. murein D,D-carboxypeptidase (murein5px4px4p) (periplasm), EC 3.4.16.4
   H2O + three disacharide linked murein units (pentapeptide crosslinked tetrapeptide (A2pm->D-ala) tetrapeptide corsslinked tetrapeptide (A2pm->D-ala)) (middle of chain) -> D-Alanine + three disacharide linked murein units (tetrapeptide crosslinked tetrapeptide (A2pm->D-ala) & tetrapeptide corsslinked tetrapeptide (A2pm->D-ala)) (middle of chain)  (periplasm)
   Genes: dacC or dacA or dacB or dacD

Genes: neuB, mrcB, ftsI, mrdA, mrcA, dacC, dacA, dacB, dacD, mviN, pbpC